Phycisphaera-mikurensis (paromita98/RECONSTRUCTION-OF-GENOME-SCALE-METABOLIC-MODEL): acrylonitrile degradation I
Organism: Phycisphaera mikurensis
8 reactions.

1. Acetamide amidohydrolase, EC 3.5.1.4
   H2O + Acetamide -> NH3 + Acetate  (cytosol)
   KEGG R00321; MetaNetX MNXR95815

2. 2-phenylacetamide amidohydrolase, EC 3.5.1.4
   H+ + H2O + 2-Phenylacetamide -> NH3 + PACT  (cytosol)
   KEGG R02540; MetaNetX MNXR95813

3. Indole-3-acetamide amidohydrolase, EC 3.5.1.4
   H2O + Indole-3-acetamide -> NH3 + Indoleacetate  (cytosol)
   KEGG R03096; MetaNetX MNXR95814

4. 4-Guanidinobutanamide amidohydrolase, EC 3.5.1.4
   H2O + 4-Guanidinobutanamide -> NH3 + 4-Guanidinobutanoate  (cytosol)
   KEGG R03180; MetaNetX MNXR95812

5. AMID5, EC 3.5.1.4
   H2O + Acrylamide -> NH3 + Acrylate  (cytosol)
   KEGG R05551; MetaNetX MNXR95816

6. Acylamide aminohydrolase, EC 3.5.1.4
   H2O + Benzamide -> NH3 + Benzoate  (cytosol)
   KEGG R05590; MetaNetX MNXR109702

7. Monocarboxylic acid amide amidohydrolase, EC 3.5.1.4
   H2O + Monocarboxylic acid amide -> NH3 + Carboxylic acid  (cytosol)
   KEGG R03909; MetaNetX MNXR108518

8. Nicotinamidase, EC 3.5.1.4
   H2O + Nicotinamide -> NH3 + Niacin  (cytosol)